AGORA2 Escherichia coli EC1847: Glycerophospholipid metabolism (part 2 of 2)
Organism: Escherichia coli EC1847
205 reactions and 76 genes.

105. isotetradecanoyl-glycerol-3-phosphate O-acyltransferase (G3PATI14), EC 2.3.1.15
   Glycerol 3-phosphate + proton + fa1coa,Iso-C14:0 CoA Isotetradecanoyl-CoA => 1-isotetradecanoyl-sn-glycerol 3-phosphate (12-methyl-tridecanoyl, iso-C14) + Coenzyme A  (cytosol)
   Genes: (BE12_RS01955 or WP_001272796.1) or (BE12_RS18555 and BE12_RS06995)
   MetaNetX MNXR28664

106. isotetradecanoyl-1-acylglycerol-3-phosphate O-acyltransferase (ACOAAGPATI14), EC 2.3.1.51
   1-isotetradecanoyl-sn-glycerol 3-phosphate (12-methyl-tridecanoyl, iso-C14) + fa1coa,Iso-C14:0 CoA Isotetradecanoyl-CoA => Coenzyme A + proton + 1,2-diisotetradecanoyl-sn-glycerol 3-phosphate (12-methyl-tridecanoyl, iso-C14)  (cytosol)
   Genes: WP_000965712.1 or BE12_RS07185
   MetaNetX MNXR28673

107. isotetradecanoyl-phosphatidate cytidylyltransferase (DASYNI14), EC 2.7.7.41
   CTP + proton + 1,2-diisotetradecanoyl-sn-glycerol 3-phosphate (12-methyl-tridecanoyl, iso-C14) => CDP-1,2-diisotetradecanoylglycerol (12-methyl-tridecanoyl, iso-C14) + Diphosphate  (cytosol)
   Genes: WP_000890958.1 or WP_000922446.1 or BE12_RS24280 or BE12_RS16465
   MetaNetX MNXR80503

108. isotetradecanoyl-CDPdiacylglycerolsn-glycerol-3-phosphate 3-phosphatidyltransferase (PGSAI14), EC 2.7.8.5
   CDP-1,2-diisotetradecanoylglycerol (12-methyl-tridecanoyl, iso-C14) + Glycerol 3-phosphate => CMP + proton + Phosphatidylglycerophosphate (12-methyltridecanoyl, iso-C14)  (cytosol)
   Genes: WP_001160187.1 or BE12_RS16470 or BE12_RS13790
   MetaNetX MNXR28718

109. isotetradecanoyl-Phosphatidylglycerophosphate phosphohydrolase (PGPPI14), EC 3.1.3.27
   Water + Phosphatidylglycerophosphate (12-methyltridecanoyl, iso-C14) => Phosphatidylglycerol (12-methyltridecanoyl, iso-C14) + hydrogenphosphate  (cytosol)
   Genes: (WP_000154043.1 or BE12_RS22945) or (WP_001256538.1 or BE12_RS16900)
   MetaNetX MNXR28724

110. isotetradecanoyl-CDPdiacylglycerol-serine O-phosphatidyltransferase (PSSAI14), EC 2.7.8.8
   CDP-1,2-diisotetradecanoylglycerol (12-methyl-tridecanoyl, iso-C14) + L-serine => CMP + proton + Phosphatidylserine (12-methyl-tridecanoyl, iso-C14)  (cytosol)
   Genes: BE12_RS09230
   MetaNetX MNXR28685

111. isotetradecanoyl-phosphatidylserine decarboxylase (PSDI14), EC 4.1.1.65
   proton + Phosphatidylserine (12-methyl-tridecanoyl, iso-C14) => Carbon dioxide + Phosphatidylethanolamine (12-methyl-tridecanoyl, iso-C14)  (cytosol)
   Genes: BE12_RS01295
   MetaNetX MNXR28691

112. isopentadecanoyl-glycerol-3-phosphate O-acyltransferase (G3PATI15), EC 2.3.1.15
   Glycerol 3-phosphate + proton + fa3coa,Iso-C15:0 CoA Isopentadecanoyl-CoA => 1-isopentadecanoyl-sn-glycerol 3-phosphate (13-methyl-tetradecanoyl, iso-C15) + Coenzyme A  (cytosol)
   Genes: (WP_001272796.1 or BE12_RS01955) or (BE12_RS06995 and BE12_RS18555)
   MetaNetX MNXR28665

113. isopentadecanoyl-1-acylglycerol-3-phosphate O-acyltransferase (ACOAAGPATI15), EC 2.3.1.51
   1-isopentadecanoyl-sn-glycerol 3-phosphate (13-methyl-tetradecanoyl, iso-C15) + fa3coa,Iso-C15:0 CoA Isopentadecanoyl-CoA => Coenzyme A + proton + 1,2-diisopentadecanoyl-sn-glycerol 3-phosphate (13-methyl-tetradecanoyl, iso-C15)  (cytosol)
   Genes: WP_000965712.1 or BE12_RS07185
   MetaNetX MNXR28674

114. isopentadecanoyl-phosphatidate cytidylyltransferase (DASYNI15), EC 2.7.7.41
   CTP + proton + 1,2-diisopentadecanoyl-sn-glycerol 3-phosphate (13-methyl-tetradecanoyl, iso-C15) => CDP-1,2-diisopentadecanoylglycerol (13-methyl-tetradecanoyl, iso-C15) + Diphosphate  (cytosol)
   Genes: BE12_RS24280 or BE12_RS16465 or WP_000922446.1 or WP_000890958.1
   MetaNetX MNXR80504

115. isopentadecanoyl-CDPdiacylglycerolsn-glycerol-3-phosphate 3-phosphatidyltransferase (PGSAI15), EC 2.7.8.5
   CDP-1,2-diisopentadecanoylglycerol (13-methyl-tetradecanoyl, iso-C15) + Glycerol 3-phosphate => CMP + proton + Phosphatidylglycerophosphate (13-methyltetradecanoyl, iso-C15)  (cytosol)
   Genes: BE12_RS13790 or BE12_RS16470 or WP_001160187.1
   MetaNetX MNXR28719

116. isopentadecanoyl-Phosphatidylglycerophosphate phosphohydrolase (PGPPI15), EC 3.1.3.27
   Water + Phosphatidylglycerophosphate (13-methyltetradecanoyl, iso-C15) => Phosphatidylglycerol (13-methyltetradecanoyl, iso-C15) + hydrogenphosphate  (cytosol)
   Genes: (BE12_RS22945 or WP_000154043.1) or (WP_001256538.1 or BE12_RS16900)
   MetaNetX MNXR28725

117. isopentadecanoyl-CDPdiacylglycerol-serine O-phosphatidyltransferase (PSSAI15), EC 2.7.8.8
   CDP-1,2-diisopentadecanoylglycerol (13-methyl-tetradecanoyl, iso-C15) + L-serine => CMP + proton + Phosphatidylserine (13-methyl-tetradecanoyl, iso-C15)  (cytosol)
   Genes: BE12_RS09230
   MetaNetX MNXR28686

118. isopentadecanoyl-phosphatidylserine decarboxylase (PSDI15), EC 4.1.1.65
   proton + Phosphatidylserine (13-methyl-tetradecanoyl, iso-C15) => Carbon dioxide + Phosphatidylethanolamine (13-methyl-tetradecanoyl, iso-C15)  (cytosol)
   Genes: BE12_RS01295
   MetaNetX MNXR28692

119. isohexadecanoyl-glycerol-3-phosphate O-acyltransferase (G3PATI16), EC 2.3.1.15
   Glycerol 3-phosphate + proton + fa6coa,Iso-C16:0 CoA Isohexadecanoyl-CoA => 1-isohexadecanoyl-sn-glycerol 3-phosphate (14-methyl-pentadecanoyl, iso-C16) + Coenzyme A  (cytosol)
   Genes: (BE12_RS01955 or WP_001272796.1) or (BE12_RS18555 and BE12_RS06995)
   MetaNetX MNXR28667

120. isohexadecanoyl-1-acylglycerol-3-phosphate O-acyltransferase (ACOAAGPATI16), EC 2.3.1.51
   1-isohexadecanoyl-sn-glycerol 3-phosphate (14-methyl-pentadecanoyl, iso-C16) + fa6coa,Iso-C16:0 CoA Isohexadecanoyl-CoA => Coenzyme A + proton + 1,2-diisohexadecanoyl-sn-glycerol 3-phosphate (14-methyl-pentadecanoyl, iso-C16)  (cytosol)
   Genes: BE12_RS07185 or WP_000965712.1
   MetaNetX MNXR28676

121. isohexadecanoyl-phosphatidate cytidylyltransferase (DASYNI16), EC 2.7.7.41
   CTP + proton + 1,2-diisohexadecanoyl-sn-glycerol 3-phosphate (14-methyl-pentadecanoyl, iso-C16) => CDP-1,2-diisohexadecanoylglycerol (14-methyl-pentadecanoyl, iso-C16) + Diphosphate  (cytosol)
   Genes: BE12_RS16465 or BE12_RS24280 or WP_000890958.1 or WP_000922446.1
   MetaNetX MNXR80506

122. isohexadecanoyl-CDPdiacylglycerolsn-glycerol-3-phosphate 3-phosphatidyltransferase (PGSAI16), EC 2.7.8.5
   CDP-1,2-diisohexadecanoylglycerol (14-methyl-pentadecanoyl, iso-C16) + Glycerol 3-phosphate => CMP + proton + Phosphatidylglycerophosphate (14-methylpentadecanoyl, iso-C16)  (cytosol)
   Genes: BE12_RS16470 or BE12_RS13790 or WP_001160187.1
   MetaNetX MNXR28721

123. isohexadecanoyl-Phosphatidylglycerophosphate phosphohydrolase (PGPPI16), EC 3.1.3.27
   Water + Phosphatidylglycerophosphate (14-methylpentadecanoyl, iso-C16) => Phosphatidylglycerol (14-methylpentadecanoyl, iso-C16) + hydrogenphosphate  (cytosol)
   Genes: (WP_000154043.1 or BE12_RS22945) or (WP_001256538.1 or BE12_RS16900)
   MetaNetX MNXR28727

124. isohexadecanoyl-CDPdiacylglycerol-serine O-phosphatidyltransferase (PSSAI16), EC 2.7.8.8
   CDP-1,2-diisohexadecanoylglycerol (14-methyl-pentadecanoyl, iso-C16) + L-serine => CMP + proton + Phosphatidylserine (14-methyl-pentadecanoyl, iso-C16)  (cytosol)
   Genes: BE12_RS09230
   MetaNetX MNXR28688

125. isohexadecanoyl-phosphatidylserine decarboxylase (PSDI16), EC 4.1.1.65
   proton + Phosphatidylserine (14-methyl-pentadecanoyl, iso-C16) => Carbon dioxide + Phosphatidylethanolamine (14-methyl-pentadecanoyl, iso-C16)  (cytosol)
   Genes: BE12_RS01295
   MetaNetX MNXR28694

126. isoheptadecanoyl-glycerol-3-phosphate O-acyltransferase (G3PATI17), EC 2.3.1.15
   Glycerol 3-phosphate + fa11coa, Iso-C17:0 CoA Isoheptadecanoyl-CoA => 1-isoheptadecanoyl-sn-glycerol 3-phosphate (15-methyl-hexadecanoyl, iso-C17) + Coenzyme A  (cytosol)
   Genes: (WP_001272796.1 or BE12_RS01955) or (BE12_RS06995 and BE12_RS18555)
   MetaNetX MNXR28662

127. isoheptadecanoyl-1-acylglycerol-3-phosphate O-acyltransferase (ACOAAGPATI17), EC 2.3.1.51
   1-isoheptadecanoyl-sn-glycerol 3-phosphate (15-methyl-hexadecanoyl, iso-C17) + fa11coa, Iso-C17:0 CoA Isoheptadecanoyl-CoA => Coenzyme A + 1,2-diisoheptadecanoyl-sn-glycerol 3-phosphate (15-methyl-hexadecanoyl, iso-C17)  (cytosol)
   Genes: WP_000965712.1 or BE12_RS07185
   MetaNetX MNXR28672

128. isoheptadecanoyl-phosphatidate cytidylyltransferase (DASYNI17), EC 2.7.7.41
   CTP + proton + 1,2-diisoheptadecanoyl-sn-glycerol 3-phosphate (15-methyl-hexadecanoyl, iso-C17) => CDP-1,2-diisoheptadecanoylglycerol (15-methyl-hexadecanoyl, iso-C17) + Diphosphate  (cytosol)
   Genes: WP_000922446.1 or WP_000890958.1 or BE12_RS24280 or BE12_RS16465
   MetaNetX MNXR80501

129. isoheptadecanoyl-CDPdiacylglycerolsn-glycerol-3-phosphate 3-phosphatidyltransferase (PGSAI17), EC 2.7.8.5
   CDP-1,2-diisoheptadecanoylglycerol (15-methyl-hexadecanoyl, iso-C17) + Glycerol 3-phosphate => CMP + proton + Phosphatidylglycerophosphate (15-methyl-hexadecanoyl, iso-C17)  (cytosol)
   Genes: BE12_RS16470 or BE12_RS13790 or WP_001160187.1
   MetaNetX MNXR28716

130. isoheptadecanoyl-Phosphatidylglycerophosphate phosphohydrolase (PGPPI17), EC 3.1.3.27
   Water + Phosphatidylglycerophosphate (15-methyl-hexadecanoyl, iso-C17) => Phosphatidylglycerol (15-methyl-hexadecanoyl, iso-C17) + hydrogenphosphate  (cytosol)
   Genes: (BE12_RS22945 or WP_000154043.1) or (BE12_RS16900 or WP_001256538.1)
   MetaNetX MNXR28722

131. isoheptadecanoyl-CDPdiacylglycerol-serine O-phosphatidyltransferase (PSSAI17), EC 2.7.8.8
   CDP-1,2-diisoheptadecanoylglycerol (15-methyl-hexadecanoyl, iso-C17) + L-serine => CMP + proton + Phosphatidylserine (15-methyl-hexadecanoyl, iso-C17)  (cytosol)
   Genes: BE12_RS09230
   MetaNetX MNXR28683

132. isoheptadecanoyl-phosphatidylserine decarboxylase (PSDI17), EC 4.1.1.65
   proton + Phosphatidylserine (15-methyl-hexadecanoyl, iso-C17) => Carbon dioxide + Phosphatidylethanolamine (15-methyl-hexadecanoyl, iso-C17)  (cytosol)
   Genes: BE12_RS01295
   MetaNetX MNXR28689

133. Glycerol-3-Phosphate Dehydrogenase (NAD) (G3PD1), EC 1.1.1.94
   Glycerol 3-phosphate + Nicotinamide adenine dinucleotide <=> Dihydroxyacetone phosphate + proton + Nicotinamide adenine dinucleotide - reduced  (cytosol)
   Genes: BE12_RS04290 or BE12_RS04290
   MetaNetX MNXR2438

134. Alkaline Phosphatase (ALKP), EC 3.1.3.1
   Dihydroxyacetone phosphate + Water => glycerone + hydrogenphosphate  (cytosol)
   Genes: (WP_001301493.1 or BE12_RS23130) or (WP_000985542.1 or WP_000114290.1)
   MetaNetX MNXR662

135. Acyl-CoA:glycerone-phosphate O-acyltransferase (GPOAT)
   Acyl coenzyme A + Dihydroxyacetone phosphate <=> 1-acylglycerone 3-phosphate(2-) + Coenzyme A + proton  (cytosol)
   Genes: BE12_RS02145 or WP_001122786.1

136. glycerol-3-phosphate dehydrogenase (NADP) (G3PD2), EC 1.1.1.94
   Glycerol 3-phosphate + Nicotinamide adenine dinucleotide phosphate => Dihydroxyacetone phosphate + proton + Nicotinamide adenine dinucleotide phosphate - reduced  (cytosol)
   Genes: BE12_RS04290 or BE12_RS04290
   Rhea 11099; KEGG R00844; MetaNetX MNXR99877

137. glycerol-3-phosphate dehydrogenase (ubiquinone-8) (G3PD5), EC 1.1.99.5
   Glycerol 3-phosphate + Ubiquinone-8 => Dihydroxyacetone phosphate + Ubiquinol-8  (cytosol)
   Genes: WP_000448121.1
   MetaNetX MNXR69074

138. glycerol-3-phosphate dehydrogenase (menaquinone-8) (G3PD6), EC 1.1.99.5
   Glycerol 3-phosphate + Menaquinone 8 => Dihydroxyacetone phosphate + Menaquinol 8  (cytosol)
   Genes: BE12_RS05365 or ((BE12_RS11395 or WP_001209872.1) and (WP_000857257.1 or BE12_RS11400))
   MetaNetX MNXR26706

139. glycerol-3-phosphate dehydrogenase (demethylmenaquinone-8) (G3PD7), EC 1.1.99.5
   2-Demethylmenaquinone 8 + Glycerol 3-phosphate => 2-Demethylmenaquinol 8 + Dihydroxyacetone phosphate  (cytosol)
   Genes: BE12_RS05365 or ((BE12_RS11395 or WP_001209872.1) and (WP_000857257.1 or BE12_RS11400))
   MetaNetX MNXR69075

140. glycerol 3 phosphate dehydrogenase FAD irreversible (G3PD8i)
   Flavin adenine dinucleotide oxidized + Glycerol 3-phosphate => Dihydroxyacetone phosphate + Flavin adenine dinucleotide reduced  (cytosol)
   Genes: (BE12_RS11395 or WP_001209872.1) or BE12_RS05365 or (WP_000857257.1 or BE12_RS11400) or WP_000448121.1

141. Glycerol:NADP+ Oxidoreductase (r0245), EC 1.1.1.72
   Glycerol + Nicotinamide adenine dinucleotide phosphate <=> D-Glyceraldehyde + proton + Nicotinamide adenine dinucleotide phosphate - reduced  (cytosol)
   Genes: WP_001186359.1

142. Phosphatidylserine syntase (n-C14:0) (PSSA140), EC 2.7.8.8
   CDP-1,2-ditetradecanoylglycerol + L-serine => CMP + proton + phosphatidylserine (ditetradecanoyl, n-C14:0)  (cytosol)
   Genes: BE12_RS09230
   MetaNetX MNXR69813

143. Phosphatidylserine decarboxylase (n-C14:0) (PSD140), EC 4.1.1.65
   proton + phosphatidylserine (ditetradecanoyl, n-C14:0) => Carbon dioxide + phosphatidylethanolamine (ditetradecanoyl, n-C14:0)  (cytosol)
   Genes: BE12_RS01295
   MetaNetX MNXR69802

144. N-Acyl-L-amino-acid amidohydrolase (ALAAH)
   N-Acyl-L-amino acid + Water <=> R total + proton + L-2-Amino acid  (cytosol)
   Genes: WP_001277793.1

145. 6-carboxyhexanoate-CoA ligase (CHCOAL), EC 6.2.1.14
   ATP + Coenzyme A + Pimelate => AMP + Pimeloyl-CoA + Diphosphate  (cytosol)
   MetaNetX MNXR1141

146. diacylglycerol kinase (n-C12:0) (DAGK120), EC 2.7.1.107
   1,2-Diacyl-sn-glycerol (didodecanoyl, n-C12:0) + ATP => ADP + proton + 1,2-didodecanoyl-sn-glycerol 3-phosphate  (cytosol)
   Genes: WP_000002907.1 or BE12_RS19250 or BE12_RS01950 or WP_000024297.1
   MetaNetX MNXR94179

147. diacylglycerol kinase (n-C14:0) (DAGK140), EC 2.7.1.107
   1,2-Diacyl-sn-glycerol (ditetradecanoyl, n-C14:0) + ATP => ADP + proton + 1,2-ditetradecanoyl-sn-glycerol 3-phosphate  (cytosol)
   Genes: WP_000024297.1 or BE12_RS19250 or BE12_RS01950 or WP_000002907.1
   MetaNetX MNXR94180

148. diacylglycerol kinase (n-C14:1) (DAGK141), EC 2.7.1.107
   1,2-Diacyl-sn-glycerol (ditetradec-7-enoyl, n-C14:1) + ATP => ADP + proton + 1,2-ditetradec-7-enoyl-sn-glycerol 3-phosphate  (cytosol)
   Genes: WP_000002907.1 or WP_000024297.1 or BE12_RS01950 or BE12_RS19250
   MetaNetX MNXR94181

149. diacylglycerol kinase (n-C16:0) (DAGK160), EC 2.7.1.107
   1,2-Diacyl-sn-glycerol (dihexadecanoyl, n-C16:0) + ATP => ADP + proton + 1,2-dihexadecanoyl-sn-glycerol 3-phosphate  (cytosol)
   Genes: WP_000002907.1 or BE12_RS01950 or BE12_RS19250 or WP_000024297.1
   MetaNetX MNXR82117

150. diacylglycerol kinase (n-C16:1) (DAGK161), EC 2.7.1.107
   1,2-Diacyl-sn-glycerol (dihexadec-9-enoyl, n-C16:1) + ATP => ADP + proton + 1,2-dihexadec-9-enoyl-sn-glycerol 3-phosphate  (cytosol)
   Genes: WP_000002907.1 or BE12_RS19250 or BE12_RS01950 or WP_000024297.1
   MetaNetX MNXR94182

151. diacylglycerol kinase (n-C18:0) (DAGK180), EC 2.7.1.107
   1,2-Diacyl-sn-glycerol (dioctadecanoyl, n-C18:0) + ATP => ADP + proton + 1,2-dioctadecanoyl-sn-glycerol 3-phosphate  (cytosol)
   Genes: WP_000002907.1 or WP_000024297.1 or BE12_RS19250 or BE12_RS01950
   MetaNetX MNXR94183

152. diacylglycerol kinase (n-C18:1) (DAGK181), EC 2.7.1.107
   1,2-Diacyl-sn-glycerol (dioctadec-11-enoyl, n-C18:1) + ATP => ADP + proton + 1,2-dioctadec-11-enoyl-sn-glycerol 3-phosphate  (cytosol)
   Genes: WP_000024297.1 or BE12_RS01950 or BE12_RS19250 or WP_000002907.1
   MetaNetX MNXR94184

153. Ethanolamine-Phosphate Cytidylyltransferase (EPCTX), EC 2.7.7.14
   (2-Aminoethyl)phosphonate + CTP + proton => CMP-2-aminoethylphosphonate + Diphosphate  (cytosol)
   Genes: BE12_RS21925

154. Glycerophosphodiester Phosphodiesterase (Glycerophosphocholine) (GPDDA1), EC 3.1.4.2, 3.1.4.46
   sn-Glycero-3-phosphocholine + Water => Choline + Glycerol 3-phosphate + proton  (cytosol)
   Genes: (WP_000073578.1 or WP_000779084.1 or BE12_RS05250) or BE12_RS11410
   Rhea 16064; KEGG R01030; MetaNetX MNXR100410

155. Choline dehydrogenase (NADP) (CHOLDH)
   Choline + Nicotinamide adenine dinucleotide phosphate <=> betaine aldehyde + proton + Nicotinamide adenine dinucleotide phosphate - reduced  (cytosol)
   Genes: BE12_RS01025 or BE12_RS17430 or BE12_RS23395 or BE12_RS04380 or BE12_RS16160

156. Phosphatidylcholine:Sterol O-Acyltransferase (HMR_0634), EC 2.3.1.43
   cholesterol + Phosphatidylcholine => lysophosphatidylcholine + cholesterol ester  (cytosol)
   Genes: WP_000118816.1 or BE12_RS21055
   Rhea 21207; KEGG R02114

157. Lysolecithin 2,3-acylmutase (LPCHOL23AM)
   2-Acyl-Sn-Glycero-3-Phosphocholine <=> lysophosphatidylcholine  (cytosol)
   Genes: WP_000071140.1 or BE12_RS06420

158. anteisoheptadecanoyl-Diacylglycerol kinase (IAHDGK), EC 2.7.1.107
   1,2-Dianteisoheptadecanoyl-sn-glycerol + ATP => ADP + proton + 1,2-dianteisoheptadecanoyl-sn-glycerol 3-phosphate (14-methyl-hexadecanoyl, anteiso-C17)  (cytosol)
   Genes: WP_000002907.1 or WP_000024297.1 or BE12_RS01950 or BE12_RS19250
   MetaNetX MNXR28711

159. anteisopentadecanoyl-Diacylglycerol kinase (IAPDGK), EC 2.7.1.107
   1,2-Dianteisopentadecanoyl-sn-glycerol + ATP => ADP + proton + 1,2-dianteisopentadecanoyl-sn-glycerol 3-phosphate (12-methyl-tetradecanoyl, anteiso-C15)  (cytosol)
   Genes: WP_000024297.1 or BE12_RS19250 or BE12_RS01950 or WP_000002907.1
   MetaNetX MNXR28714

160. isoheptadecanoyl-Diacylglycerol kinase (IHDGK), EC 2.7.1.107
   1,2-Diisoheptadecanoyl-sn-glycerol + ATP => ADP + proton + 1,2-diisoheptadecanoyl-sn-glycerol 3-phosphate (15-methyl-hexadecanoyl, iso-C17)  (cytosol)
   Genes: BE12_RS01950 or BE12_RS19250 or WP_000024297.1 or WP_000002907.1
   MetaNetX MNXR28710

161. isohexadecanoyl-Diacylglycerol kinase (IHXDGK), EC 2.7.1.107
   1,2-Diisohexadecanoyl-sn-glycerol + ATP => ADP + proton + 1,2-diisohexadecanoyl-sn-glycerol 3-phosphate (14-methyl-pentadecanoyl, iso-C16)  (cytosol)
   Genes: BE12_RS19250 or BE12_RS01950 or WP_000024297.1 or WP_000002907.1
   MetaNetX MNXR28715

162. isopentadecanoyl-Diacylglycerol kinase (IPDGK), EC 2.7.1.107
   1,2-Diisopentadecanoyl-sn-glycerol + ATP => ADP + proton + 1,2-diisopentadecanoyl-sn-glycerol 3-phosphate (13-methyl-tetradecanoyl, iso-C15)  (cytosol)
   Genes: WP_000002907.1 or BE12_RS19250 or BE12_RS01950 or WP_000024297.1
   MetaNetX MNXR28713

163. isotetradecanoyl-Diacylglycerol kinase (ITDGK), EC 2.7.1.107
   1,2-Diisotetradecanoyl-sn-glycerol + ATP => ADP + proton + 1,2-diisotetradecanoyl-sn-glycerol 3-phosphate (12-methyl-tridecanoyl, iso-C14)  (cytosol)
   Genes: WP_000002907.1 or BE12_RS19250 or BE12_RS01950 or WP_000024297.1
   MetaNetX MNXR28712

164. Lysophospholipase L1 (2-acylglycerophosphoethanolamine, n-C12:0) (LPLIPAL1E120), EC 3.1.1.5
   1-Acyl-sn-glycero-3-phosphoethanolamine (n-C12:0) + Water => laurate + sn-Glycero-3-phosphoethanolamine + proton  (cytosol)
   Genes: WP_000487652.1 or BE12_RS03045
   MetaNetX MNXR94194

165. Glycerophosphodiester phosphodiesterase (Glycerophosphoethanolamine) (GPDDA2), EC 3.1.4.46
   sn-Glycero-3-phosphoethanolamine + Water => Ethanolamine + Glycerol 3-phosphate + proton  (cytosol)
   Genes: (BE12_RS05250 or WP_000073578.1 or WP_000779084.1) or BE12_RS11410
   MetaNetX MNXR2803

166. Lysophospholipase L1 (2-acylglycerophosphoethanolamine, n-C14:0) (LPLIPAL1E140), EC 3.1.1.5
   1-Acyl-sn-glycero-3-phosphoethanolamine (n-C14:0) + Water => sn-Glycero-3-phosphoethanolamine + proton + tetradecanoate (n-C14:0)  (cytosol)
   Genes: BE12_RS03045 or WP_000487652.1
   MetaNetX MNXR3277

167. Lysophospholipase L1 (2-acylglycerophosphoethanolamine, n-C14:1) (LPLIPAL1E141), EC 3.1.1.5
   1-Acyl-sn-glycero-3-phosphoethanolamine (n-C14:1) + Water => sn-Glycero-3-phosphoethanolamine + proton + tetradecenoate (n-C14:1)  (cytosol)
   Genes: BE12_RS03045 or WP_000487652.1
   MetaNetX MNXR94195

168. Lysophospholipase L1 (2-acylglycerophosphoethanolamine, n-C16:0) (LPLIPAL1E160), EC 3.1.1.5
   1-Acyl-sn-glycero-3-phosphoethanolamine (n-C16:0) + Water => sn-Glycero-3-phosphoethanolamine + proton + Hexadecanoate (n-C16:0)  (cytosol)
   Genes: BE12_RS03045 or WP_000487652.1
   MetaNetX MNXR3279

169. Lysophospholipase L1 (2-acylglycerophosphoethanolamine, n-C16:1) (LPLIPAL1E161), EC 3.1.1.5
   1-Acyl-sn-glycero-3-phosphoethanolamine (n-C16:1) + Water => sn-Glycero-3-phosphoethanolamine + proton + Hexadecenoate (n-C16:1)  (cytosol)
   Genes: WP_000487652.1 or BE12_RS03045
   MetaNetX MNXR94196

170. Lysophospholipase L1 (2-acylglycerophosphoethanolamine, n-C18:0) (LPLIPAL1E180), EC 3.1.1.5
   1-Acyl-sn-glycero-3-phosphoethanolamine (n-C18:0) + Water => sn-Glycero-3-phosphoethanolamine + proton + octadecanoate (n-C18:0)  (cytosol)
   Genes: WP_000487652.1 or BE12_RS03045
   MetaNetX MNXR80382

171. Lysophospholipase L1 (2-acylglycerophosphoethanolamine, n-C18:1) (LPLIPAL1E181), EC 3.1.1.5
   1-Acyl-sn-glycero-3-phosphoethanolamine (n-C18:1) + Water => sn-Glycero-3-phosphoethanolamine + proton + octadecenoate (n-C18:1)  (cytosol)
   Genes: BE12_RS03045 or WP_000487652.1
   MetaNetX MNXR80383

172. Lysophospholipase L1 (2-acylglycerophosphoglycerol, n-C12:0) (LPLIPAL1G120), EC 3.1.1.5
   1-Acyl-sn-glycero-3-phosphoglycerol (n-C12:0) + Water => laurate + Glycerophosphoglycerol + proton  (cytosol)
   Genes: WP_000487652.1 or BE12_RS03045
   MetaNetX MNXR94197

173. Glycerophosphodiester phosphodiesterase (Glycerophosphoglycerol) (GPDDA4), EC 3.1.4.46
   Glycerophosphoglycerol + Water => Glycerol 3-phosphate + Glycerol + proton  (cytosol)
   Genes: (WP_000779084.1 or WP_000073578.1 or BE12_RS05250) or BE12_RS11410
   MetaNetX MNXR69183

174. Lysophospholipase L1 (2-acylglycerophosphoglycerol, n-C14:0) (LPLIPAL1G140), EC 3.1.1.5
   1-Acyl-sn-glycero-3-phosphoglycerol (n-C14:0) + Water => Glycerophosphoglycerol + proton + tetradecanoate (n-C14:0)  (cytosol)
   Genes: WP_000487652.1 or BE12_RS03045
   MetaNetX MNXR94198

175. Lysophospholipase L1 (2-acylglycerophosphoglycerol, n-C14:1) (LPLIPAL1G141), EC 3.1.1.5
   1-Acyl-sn-glycero-3-phosphoglycerol (n-C14:1) + Water => Glycerophosphoglycerol + proton + tetradecenoate (n-C14:1)  (cytosol)
   Genes: WP_000487652.1 or BE12_RS03045
   MetaNetX MNXR94199

176. Lysophospholipase L1 (2-acylglycerophosphoglycerol, n-C16:0) (LPLIPAL1G160), EC 3.1.1.5
   1-Acyl-sn-glycero-3-phosphoglycerol (n-C16:0) + Water => Glycerophosphoglycerol + proton + Hexadecanoate (n-C16:0)  (cytosol)
   Genes: WP_000487652.1 or BE12_RS03045
   MetaNetX MNXR94200

177. Lysophospholipase L1 (2-acylglycerophosphoglycerol, n-C16:1) (LPLIPAL1G161), EC 3.1.1.5
   1-Acyl-sn-glycero-3-phosphoglycerol (n-C16:1) + Water => Glycerophosphoglycerol + proton + Hexadecenoate (n-C16:1)  (cytosol)
   Genes: WP_000487652.1 or BE12_RS03045
   MetaNetX MNXR94201

178. Lysophospholipase L1 (2-acylglycerophosphoglycerol, n-C18:0) (LPLIPAL1G180), EC 3.1.1.5
   1-Acyl-sn-glycero-3-phosphoglycerol (n-C18:0) + Water => Glycerophosphoglycerol + proton + octadecanoate (n-C18:0)  (cytosol)
   Genes: WP_000487652.1 or BE12_RS03045
   MetaNetX MNXR94202

179. Lysophospholipase L1 (2-acylglycerophosphoglycerol, n-C18:1) (LPLIPAL1G181), EC 3.1.1.5
   1-Acyl-sn-glycero-3-phosphoglycerol (n-C18:1) + Water => Glycerophosphoglycerol + proton + octadecenoate (n-C18:1)  (cytosol)
   Genes: BE12_RS03045 or WP_000487652.1
   MetaNetX MNXR69346

180. Lysophospholipase L2 (2-acylglycerophosphotidate, n-C12:0) (LPLIPAL2A120), EC 3.1.1.5
   2-dodecanoyl-sn-glycerol 3-phosphate + Water => laurate + Glycerol 3-phosphate + 2 proton  (cytosol)
   Genes: WP_000487652.1 or BE12_RS03045
   MetaNetX MNXR69347

181. Lysophospholipase L2 (2-acylglycerophosphotidate, n-C14:0) (LPLIPAL2A140), EC 3.1.1.5
   2-tetradecanoyl-sn-glycerol 3-phosphate + Water => Glycerol 3-phosphate + 2 proton + tetradecanoate (n-C14:0)  (cytosol)
   Genes: WP_000487652.1 or BE12_RS03045
   MetaNetX MNXR69348

182. Lysophospholipase L2 (2-acylglycerophosphotidate, n-C14:1) (LPLIPAL2A141), EC 3.1.1.5
   2-tetradec-7-enoyl-sn-glycerol 3-phosphate + Water => Glycerol 3-phosphate + 2 proton + tetradecenoate (n-C14:1)  (cytosol)
   Genes: BE12_RS03045 or WP_000487652.1
   MetaNetX MNXR69349

183. Lysophospholipase L2 (2-acylglycerophosphotidate, n-C16:0) (LPLIPAL2A160), EC 3.1.1.5
   2-hexadecanoyl-sn-glycerol 3-phosphate + Water => Glycerol 3-phosphate + 2 proton + Hexadecanoate (n-C16:0)  (cytosol)
   Genes: BE12_RS03045 or WP_000487652.1
   MetaNetX MNXR83224

184. Lysophospholipase L2 (2-acylglycerophosphotidate, n-C16:1) (LPLIPAL2A161), EC 3.1.1.5
   2-hexadec-9-enoyl-sn-glycerol 3-phosphate + Water => Glycerol 3-phosphate + 2 proton + Hexadecenoate (n-C16:1)  (cytosol)
   Genes: BE12_RS03045 or WP_000487652.1
   MetaNetX MNXR80385

185. Lysophospholipase L2 (2-acylglycerophosphotidate, n-C18:0) (LPLIPAL2A180), EC 3.1.1.5
   2-octadecanoyl-sn-glycerol 3-phosphate + Water => Glycerol 3-phosphate + 2 proton + octadecanoate (n-C18:0)  (cytosol)
   Genes: WP_000487652.1 or BE12_RS03045
   MetaNetX MNXR83225

186. Lysophospholipase L2 (2-acylglycerophosphotidate, n-C18:1) (LPLIPAL2A181), EC 3.1.1.5
   2-octadec-11-enoyl-sn-glycerol 3-phosphate + Water => Glycerol 3-phosphate + 2 proton + octadecenoate (n-C18:1)  (cytosol)
   Genes: BE12_RS03045 or WP_000487652.1
   MetaNetX MNXR69352

187. Lysophospholipase L2 (2-acylglycerophosphoethanolamine, n-C12:0) (LPLIPAL2E120), EC 3.1.1.5
   2-Acyl-sn-glycero-3-phosphoethanolamine (n-C12:0) + Water => laurate + sn-Glycero-3-phosphoethanolamine + proton  (cytosol)
   Genes: WP_000487652.1 or BE12_RS03045
   MetaNetX MNXR94217

188. Lysophospholipase L2 (2-acylglycerophosphoethanolamine, n-C14:0) (LPLIPAL2E140), EC 3.1.1.5
   2-Acyl-sn-glycero-3-phosphoethanolamine (n-C14:0) + Water => sn-Glycero-3-phosphoethanolamine + proton + tetradecanoate (n-C14:0)  (cytosol)
   Genes: WP_000487652.1 or BE12_RS03045
   MetaNetX MNXR3312

189. Lysophospholipase L2 (2-acylglycerophosphoethanolamine, n-C14:1) (LPLIPAL2E141), EC 3.1.1.5
   2-Acyl-sn-glycero-3-phosphoethanolamine (n-C14:1) + Water => sn-Glycero-3-phosphoethanolamine + proton + tetradecenoate (n-C14:1)  (cytosol)
   Genes: WP_000487652.1 or BE12_RS03045
   MetaNetX MNXR94218

190. Lysophospholipase L2 (2-acylglycerophosphoethanolamine, n-C16:0) (LPLIPAL2E160), EC 3.1.1.5
   2-Acyl-sn-glycero-3-phosphoethanolamine (n-C16:0) + Water => sn-Glycero-3-phosphoethanolamine + proton + Hexadecanoate (n-C16:0)  (cytosol)
   Genes: WP_000487652.1 or BE12_RS03045
   MetaNetX MNXR69370

191. Lysophospholipase L2 (2-acylglycerophosphoethanolamine, n-C16:1) (LPLIPAL2E161), EC 3.1.1.5
   2-Acyl-sn-glycero-3-phosphoethanolamine (n-C16:1) + Water => sn-Glycero-3-phosphoethanolamine + proton + Hexadecenoate (n-C16:1)  (cytosol)
   Genes: BE12_RS03045 or WP_000487652.1
   MetaNetX MNXR94219

192. Lysophospholipase L2 (2-acylglycerophosphoethanolamine, n-C18:0) (LPLIPAL2E180), EC 3.1.1.5
   2-Acyl-sn-glycero-3-phosphoethanolamine (n-C18:0) + Water => sn-Glycero-3-phosphoethanolamine + proton + octadecanoate (n-C18:0)  (cytosol)
   Genes: WP_000487652.1 or BE12_RS03045
   MetaNetX MNXR69371

193. Lysophospholipase L2 (2-acylglycerophosphoethanolamine, n-C18:1) (LPLIPAL2E181), EC 3.1.1.5
   2-Acyl-sn-glycero-3-phosphoethanolamine (n-C18:1) + Water => sn-Glycero-3-phosphoethanolamine + proton + octadecenoate (n-C18:1)  (cytosol)
   Genes: BE12_RS03045 or WP_000487652.1
   MetaNetX MNXR94220

194. Lysophospholipase L2 (2-acylglycerophosphoglycerol, n-C12:0) (LPLIPAL2G120), EC 3.1.1.5
   2-Acyl-sn-glycero-3-phosphoglycerol (n-C12:0) + Water => laurate + Glycerophosphoglycerol + proton  (cytosol)
   Genes: BE12_RS03045 or WP_000487652.1
   MetaNetX MNXR94221

195. Lysophospholipase L2 (2-acylglycerophosphoglycerol, n-C14:0) (LPLIPAL2G140), EC 3.1.1.5
   2-Acyl-sn-glycero-3-phosphoglycerol (n-C14:0) + Water => Glycerophosphoglycerol + proton + tetradecanoate (n-C14:0)  (cytosol)
   Genes: WP_000487652.1 or BE12_RS03045
   MetaNetX MNXR94222

196. Lysophospholipase L2 (2-acylglycerophosphoglycerol, n-C14:1) (LPLIPAL2G141), EC 3.1.1.5
   2-Acyl-sn-glycero-3-phosphoglycerol (n-C14:1) + Water => Glycerophosphoglycerol + proton + tetradecenoate (n-C14:1)  (cytosol)
   Genes: WP_000487652.1 or BE12_RS03045
   MetaNetX MNXR94223

197. Lysophospholipase L2 (2-acylglycerophosphoglycerol, n-C16:0) (LPLIPAL2G160), EC 3.1.1.5
   2-Acyl-sn-glycero-3-phosphoglycerol (n-C16:0) + Water => Glycerophosphoglycerol + proton + Hexadecanoate (n-C16:0)  (cytosol)
   Genes: WP_000487652.1 or BE12_RS03045
   MetaNetX MNXR94224

198. Lysophospholipase L2 (2-acylglycerophosphoglycerol, n-C16:1) (LPLIPAL2G161), EC 3.1.1.5
   2-Acyl-sn-glycero-3-phosphoglycerol (n-C16:1) + Water => Glycerophosphoglycerol + proton + Hexadecenoate (n-C16:1)  (cytosol)
   Genes: WP_000487652.1 or BE12_RS03045
   MetaNetX MNXR94225

199. Lysophospholipase L2 (2-acylglycerophosphoglycerol, n-C18:0) (LPLIPAL2G180), EC 3.1.1.5
   2-Acyl-sn-glycero-3-phosphoglycerol (n-C18:0) + Water => Glycerophosphoglycerol + proton + octadecanoate (n-C18:0)  (cytosol)
   Genes: WP_000487652.1 or BE12_RS03045
   MetaNetX MNXR94226

200. Lysophospholipase L2 (2-acylglycerophosphoglycerol, n-C18:1) (LPLIPAL2G181), EC 3.1.1.5
   2-Acyl-sn-glycero-3-phosphoglycerol (n-C18:1) + Water => Glycerophosphoglycerol + proton + octadecenoate (n-C18:1)  (cytosol)
   Genes: WP_000487652.1 or BE12_RS03045
   MetaNetX MNXR94227

201. Serine-phosphoethanolamine ethanolaminephosphohydrolase (SERPEAPH)
   Water + Serine phosphoethanolamine <=> O-phosphonatoethanaminium(1-) + proton + L-serine  (cytosol)
   Genes: BE12_RS07100

202. Phosphoethanolamine Cytidyltransferase (PETHCT), EC 2.7.7.14
   CTP + O-phosphonatoethanaminium(1-) + proton => CDP-ethanolamine(1-) + Diphosphate  (cytosol)
   Genes: BE12_RS21925
   Rhea 24595; KEGG R02038; MetaNetX MNXR102498

203. Alkyl Acylglycerol Phosphoethanolamine Transferase (AGLPET)
   1-alkyl 2-acylglycerol + CDP-ethanolamine(1-) + proton => 1-alkyl 2-acylglycerol 3-phosphoethanolamine + CMP + Water  (cytosol)
   Genes: WP_000964134.1 or BE12_RS24695

204. S-Adenosyl-L-Methionine:Ethanolamine-Phosphate N-Methyltransferase (r0480), EC 2.1.1.103
   S-Adenosyl-L-methionine + O-phosphonatoethanaminium(1-) <=> N-methylethanolaminium phosphate(1-) + S-Adenosyl-L-homocysteine + proton  (cytosol)
   Genes: WP_000139113.1
   KEGG R02037; MetaNetX MNXR105345

205. CTP:N-methylethanolamine-phosphate cytidylyltransferase (MEAPCT)
   N-methylethanolaminium phosphate(1-) + CTP + proton <=> CDP-N-methylethanolamine + Diphosphate  (cytosol)
   Genes: BE12_RS08595 or WP_000246158.1